Lysine biosynthesis in Lacticaseibacillus paracasei subsp. paracasei
Subsystem of Lactobacillus paracasei subsp. paracasei CNCM I-2877 (Tjmoutinho/Lactobacillus), a genome-scale metabolic model of Lacticaseibacillus paracasei subsp. paracasei. It holds 8 reactions and 6 genes.
The model file names no subsystems; reactions are grouped by the subsystem or pathway that their identifiers have in BiGG, VMH, KEGG or MetaCyc, so a group may be only a fragment of its pathway.

- 2-Oxoglutarate + N-acetyl-LL-2,6-diaminopimelate ⇌ L-Glutamate + L-2-Acetamido-6-oxopimelate in the cytosol. Acetyl-L,L-diaminopimelate aminotransferase (EC 2.6.1.-), encoded by 1256195_._3_._peg_._2227 or 1256195_._3_._peg_._2534.
- H2O + Acetyl-CoA + tetrahydrodipicolinate ⇌ CoA + L-2-Acetamido-6-oxopimelate in the cytosol. Acetyl-CoA:L-2,3,4,5-tetrahydrodipicolinate N2-acetyltransferase (EC 2.3.1.89), encoded by 1256195_._3_._peg_._2784.
- H2O + N-acetyl-LL-2,6-diaminopimelate ⇌ Acetate + LL-2,6-Diaminopimelate in the cytosol. N6-Acetyl-LL-2,6-diaminoheptanedioate amidohydrolase (EC 3.5.1.47), encoded by 1256195_._3_._peg_._2785.
- LL-2,6-Diaminopimelate ⇌ meso-2,6-Diaminopimelate in the cytosol. LL-2,6-Diaminoheptanedioate 2-epimerase (EC 5.1.1.7), encoded by 1256195_._3_._peg_._2777.
- H+ + meso-2,6-Diaminopimelate ⇌ CO2 + L-Lysine in the cytosol. meso-2,6-diaminoheptanedioate carboxy-lyase (L-lysine-forming) (EC 4.1.1.20), encoded by 1256195_._3_._peg_._2783.
- ATP + meso-2,6-Diaminopimelate + UDP-N-acetylmuramoyl-L-alanyl-D-glutamate → ADP + Phosphate + H+ + UDP-N-acetylmuramoyl-L-alanyl-D-gamma-glutamyl-meso-2-6-diaminopimelate in the cytosol. UDP-N-acetylmuramoyl-L-alanyl-D-glutamate:(L)-meso-2,6-diaminoheptanedioate gamma-ligase (ADP-forming) (EC 6.3.2.13), no gene assigned.
- ATP + Ala-Ala + UDP-N-acetylmuramoyl-L-alanyl-D-gamma-glutamyl-meso-2-6-diaminopimelate → ADP + Phosphate + H+ + UDP-N-acetylmuramoyl-L-alanyl-D-glutamyl-6-carboxy-L-lysyl-D-alanyl- D-alanine in the cytosol. UDP-N-acetylmuramoyl-L-alanyl-D-glutamyl-meso-2,6-diaminoheptanedioate:D-alanyl-D-alanine ligase(ADP-forming) (EC 6.3.2.10, 6.3.2.15), no gene assigned.
- L-2-Amino-6-oxopimelate → H2O + H+ + tetrahydrodipicolinate in the cytosol. rxn03012 (EC 3.5.99.-), no gene assigned.

Genes: 1256195_._3_._peg_._2227, 1256195_._3_._peg_._2534, 1256195_._3_._peg_._2784, 1256195_._3_._peg_._2777, 1256195_._3_._peg_._2785, 1256195_._3_._peg_._2783